Methylomonas_koyamae_model (xinlia/BuildGEM): Nitrogen metabolism
Organism: Methylomonas koyamae
3 reactions.
The model file names no subsystems; reactions are grouped by the subsystem or pathway that their identifiers have in BiGG, VMH, KEGG or MetaCyc, so a group may be only a fragment of its pathway.

reaction | equation | compartment | EC | gene rule | PMID
ALPHNH: Allophanate hydrolase | Allophanate C2H3N2O3 + H2O + 3 H+ → 2 CO2 + 2 Ammonium | cytosol | 3.5.1.54 | - | -
GDH1: Glutamate dehydrogenase (NAD) | L-Glutamate + H2O + Nicotinamide adenine dinucleotide → Ammonia + 2-Oxoglutarate + 2 H+ + Nicotinamide adenine dinucleotide - reduced | cytosol | 1.4.1.2, 1.4.1.3, 1.4.1.4 | - | -
NTRLASE: Nitrilase | Indole 3 acetonitrile C10H8N2 + 2 H2O → Indole 3 acetate C10H8NO2 + Ammonium | cytosol | 3.5.5.1 | - | -